Porphyrin and chlorophyll metabolism in an organism or community that the file does not name
Subsystem of Nmeningitidis (ParkinsonLab/Architect), a genome-scale metabolic model of an organism or community that the file does not name. It holds 19 reactions and 11 genes.

1. D-urobilinogen:oxygen oxidoreductase (R00070)
   2 D-Urobilinogen + Oxygen; O2 <=> 2 D-Urobilin + 2 H2O; Water  (cytosol)

2. 5-aminolevulinate hydro-lyase (adding 5-aminolevulinate and cyclizing; porphobilinogen-forming) (R00036), EC 4.2.1.24
   2 5-Aminolevulinate; 5-Amino-4-oxopentanoate; 5-Amino-4-oxovaleric acid <=> Porphobilinogen + 2 H2O; Water  (cytosol)
   Genes: AAF41214_pep_chromosome_ASM880v1_Chromosome_827231_828232_1_gene_NMB0801_transcript_AAF41214_gene_biotype_protein_coding_transcript_biotype_protein_coding_gene_symbol_hemB_description_delta_aminolevulinic_acid_dehydratase

3. Fe(II):oxygen oxidoreductase; Fe2+:oxygen oxidoreductase (R00078), EC 1.16.3.1
   Oxygen; O2 + 4 Fe2+; Fe(II); Ferrous ion; Iron(2+) + 4 H+; Hydron <=> 4 Fe3+; Fe(III); Ferric ion; Iron(3+) + 2 H2O; Water  (cytosol)
   Genes: AAF41589_pep_chromosome_ASM880v1_Chromosome_1211119_1211583__1_gene_NMB1207_transcript_AAF41589_gene_biotype_protein_coding_transcript_biotype_protein_coding_gene_symbol_bfrA_description_bacterioferritin_A or AAF41588_pep_chromosome_ASM880v1_Chromosome_1210618_1211091__1_gene_NMB1206_transcript_AAF41588_gene_biotype_protein_coding_transcript_biotype_protein_coding_gene_symbol_bfrB_description_bacterioferritin_B

4. porphobilinogen:(4-[2-carboxyethyl]-3-[carboxymethyl]pyrrol-2-yl)methyltransferase (hydrolysing); porphobilinogen ammonia-lyase (polymerizing) (R00084), EC 2.5.1.61
   4 Porphobilinogen + H2O; Water <=> Hydroxymethylbilane + 4 Ammonia; NH3  (cytosol)
   Genes: AAF40968_pep_chromosome_ASM880v1_Chromosome_560482_561417_1_gene_NMB0539_transcript_AAF40968_gene_biotype_protein_coding_transcript_biotype_protein_coding_gene_symbol_hemC_description_porphobilinogen_deaminase

5. Hydroxymethylbilane hydro-lyase(cyclizing) (R03165), EC 4.2.1.75
   Hydroxymethylbilane <=> Uroporphyrinogen III + H2O; Water  (cytosol)
   Genes: AAF41190_pep_chromosome_ASM880v1_Chromosome_802834_803574_1_gene_NMB0777_transcript_AAF41190_gene_biotype_protein_coding_transcript_biotype_protein_coding_description_putative_uroporphyrinogen_III_synthase_HemD

6. rxn02265 (R03166)
   Hydroxymethylbilane <=> Uroporphyrinogen I + H2O; Water  (cytosol)

7. Coproporphyrinogen:oxygen oxidoreductase(decarboxylating) (R03220), EC 1.3.3.3
   Coproporphyrinogen III + Oxygen; O2 <=> Protoporphyrinogen IX + 2 CO2; Carbon dioxide + 2 H2O; Water  (cytosol)

8. rxn04148 (R06254)
   2 I-Urobilinogen; Mesobilirubinogen; Urobilinogen + Oxygen; O2 <=> 2 Urobilin; I-Urobilin + 2 H2O; Water  (cytosol)

9. rxn04149 (R06255)
   2 L-Urobilinogen; L-Stercobilinogen; Stercobilinogen + Oxygen; O2 <=> 2 L-Urobilin; L-Stercobilin; Stercobilin + 2 H2O; Water  (cytosol)

10. succinyl-CoA:glycine C-succinyltransferase (decarboxylating) (R00830), EC 2.3.1.37
   Succinyl-CoA; Succinyl coenzyme A + Glycine; Aminoacetic acid; Gly <=> 5-Aminolevulinate; 5-Amino-4-oxopentanoate; 5-Amino-4-oxovaleric acid + CoA; Coenzyme A; CoA-SH + CO2; Carbon dioxide  (cytosol)

11. Uroporphyrinogen-III carboxy-lyase (R03197), EC 4.1.1.37
   Uroporphyrinogen III <=> Coproporphyrinogen III + 4 CO2; Carbon dioxide  (cytosol)
   Genes: AAF41194_pep_chromosome_ASM880v1_Chromosome_806770_807834_1_gene_NMB0781_transcript_AAF41194_gene_biotype_protein_coding_transcript_biotype_protein_coding_gene_symbol_hemE_description_uroporphyrinogen_decarboxylase

12. Uroporphyrinogen I carboxy-lyase (R04972), EC 4.1.1.37
   Uroporphyrinogen I <=> Coproporphyrinogen I + 4 CO2; Carbon dioxide  (cytosol)
   Genes: AAF41194_pep_chromosome_ASM880v1_Chromosome_806770_807834_1_gene_NMB0781_transcript_AAF41194_gene_biotype_protein_coding_transcript_biotype_protein_coding_gene_symbol_hemE_description_uroporphyrinogen_decarboxylase

13. coproporphyrinogen-III:S-adenosyl-L-methionine oxidoreductase(decarboxylating) (R06895), EC 1.3.98.3
   Coproporphyrinogen III + 2 S-Adenosyl-L-methionine; S-Adenosylmethionine; AdoMet; SAM <=> Protoporphyrinogen IX + 2 CO2; Carbon dioxide + 2 L-Methionine; Methionine; L-2-Amino-4methylthiobutyric acid + 2 5'-Deoxyadenosine  (cytosol)
   Genes: AAF40819_pep_chromosome_ASM880v1_Chromosome_381742_383163__1_gene_NMB0379_transcript_AAF40819_gene_biotype_protein_coding_transcript_biotype_protein_coding_gene_symbol_hemN_description_oxygen_independent_coproporphyrinogen_III_oxidase

14. protoporphyrinogen-IX:oxygen oxidoreductase (R03222), EC 1.3.3.4
   Protoporphyrinogen IX + 3 Oxygen; O2 <=> Protoporphyrin; Protoporphyrin IX; Porphyrinogen IX + 3 Hydrogen peroxide; H2O2; Oxydol  (cytosol)

15. protoheme ferro-lyase (protoporphyrin-forming) (R00310), EC 4.99.1.1
   Protoporphyrin; Protoporphyrin IX; Porphyrinogen IX + Fe2+; Fe(II); Ferrous ion; Iron(2+) <=> Heme; Haem; Protoheme; Heme B; Protoheme IX + 2 H+; Hydron  (cytosol)
   Genes: AAF41131_pep_chromosome_ASM880v1_Chromosome_748528_749610__1_gene_NMB0718_transcript_AAF41131_gene_biotype_protein_coding_transcript_biotype_protein_coding_gene_symbol_hemH_description_ferrochelatase

16. S-Adenosyl-L-methionine:uroporphyrin-III C-methyltransferase (R02864), EC 4.99.1.4
   Siroheme + 2 H+; Hydron <=> Fe2+; Fe(II); Ferrous ion; Iron(2+) + Sirohydrochlorin  (cytosol)
   Genes: AAF41542_pep_chromosome_ASM880v1_Chromosome_1163999_1165450__1_gene_NMB1156_transcript_AAF41542_gene_biotype_protein_coding_transcript_biotype_protein_coding_gene_symbol_cysG_1_description_siroheme_synthase or AAF41577_pep_chromosome_ASM880v1_Chromosome_1196035_1197486__1_gene_NMB1194_transcript_AAF41577_gene_biotype_protein_coding_transcript_biotype_protein_coding_gene_symbol_cysG_2_description_siroheme_synthase

17. S-adenosyl-L-methionine:uroporphyrin-III C-methyltransferase (R03947), EC 1.3.1.76
   Precorrin 2; Dihydrosirohydrochlorin + NAD+; NAD; Nicotinamide adenine dinucleotide; DPN; Diphosphopyridine nucleotide; Nadide; beta-NAD+ <=> Sirohydrochlorin + NADH; DPNH; Reduced nicotinamide adenine dinucleotide + H+; Hydron  (cytosol)
   Genes: AAF41542_pep_chromosome_ASM880v1_Chromosome_1163999_1165450__1_gene_NMB1156_transcript_AAF41542_gene_biotype_protein_coding_transcript_biotype_protein_coding_gene_symbol_cysG_1_description_siroheme_synthase or AAF41577_pep_chromosome_ASM880v1_Chromosome_1196035_1197486__1_gene_NMB1194_transcript_AAF41577_gene_biotype_protein_coding_transcript_biotype_protein_coding_gene_symbol_cysG_2_description_siroheme_synthase

18. (S)-4-Amino-5-oxopentanoate 4,5-aminomutase (R02272), EC 5.4.3.8
   5-Aminolevulinate; 5-Amino-4-oxopentanoate; 5-Amino-4-oxovaleric acid <=> (S)-4-Amino-5-oxopentanoate; L-Glutamate 1-semialdehyde  (cytosol)
   Genes: AAF42198_pep_chromosome_ASM880v1_Chromosome_1967566_1968849__1_gene_NMB1864_transcript_AAF42198_gene_biotype_protein_coding_transcript_biotype_protein_coding_gene_symbol_hemL_description_glutamate_1_semialdehyde_2_1_aminomutase

19. S-adenosyl-L-methionine:uroporphyrinogen-III C-methyltransferase (R03194), EC 2.1.1.107
   2 S-Adenosyl-L-methionine; S-Adenosylmethionine; AdoMet; SAM + Uroporphyrinogen III <=> 2 S-Adenosyl-L-homocysteine; S-Adenosylhomocysteine + Precorrin 2; Dihydrosirohydrochlorin  (cytosol)
   Genes: AAF41542_pep_chromosome_ASM880v1_Chromosome_1163999_1165450__1_gene_NMB1156_transcript_AAF41542_gene_biotype_protein_coding_transcript_biotype_protein_coding_gene_symbol_cysG_1_description_siroheme_synthase or AAF41577_pep_chromosome_ASM880v1_Chromosome_1196035_1197486__1_gene_NMB1194_transcript_AAF41577_gene_biotype_protein_coding_transcript_biotype_protein_coding_gene_symbol_cysG_2_description_siroheme_synthase

Genes: AAF41214_pep_chromosome_ASM880v1_Chromosome_827231_828232_1_gene_NMB0801_transcript_AAF41214_gene_biotype_protein_coding_transcript_biotype_protein_coding_gene_symbol_hemB_description_delta_aminolevulinic_acid_dehydratase, AAF41589_pep_chromosome_ASM880v1_Chromosome_1211119_1211583__1_gene_NMB1207_transcript_AAF41589_gene_biotype_protein_coding_transcript_biotype_protein_coding_gene_symbol_bfrA_description_bacterioferritin_A, AAF41588_pep_chromosome_ASM880v1_Chromosome_1210618_1211091__1_gene_NMB1206_transcript_AAF41588_gene_biotype_protein_coding_transcript_biotype_protein_coding_gene_symbol_bfrB_description_bacterioferritin_B, AAF40968_pep_chromosome_ASM880v1_Chromosome_560482_561417_1_gene_NMB0539_transcript_AAF40968_gene_biotype_protein_coding_transcript_biotype_protein_coding_gene_symbol_hemC_description_porphobilinogen_deaminase, AAF41131_pep_chromosome_ASM880v1_Chromosome_748528_749610__1_gene_NMB0718_transcript_AAF41131_gene_biotype_protein_coding_transcript_biotype_protein_coding_gene_symbol_hemH_description_ferrochelatase, AAF42198_pep_chromosome_ASM880v1_Chromosome_1967566_1968849__1_gene_NMB1864_transcript_AAF42198_gene_biotype_protein_coding_transcript_biotype_protein_coding_gene_symbol_hemL_description_glutamate_1_semialdehyde_2_1_aminomutase, AAF41542_pep_chromosome_ASM880v1_Chromosome_1163999_1165450__1_gene_NMB1156_transcript_AAF41542_gene_biotype_protein_coding_transcript_biotype_protein_coding_gene_symbol_cysG_1_description_siroheme_synthase, AAF41577_pep_chromosome_ASM880v1_Chromosome_1196035_1197486__1_gene_NMB1194_transcript_AAF41577_gene_biotype_protein_coding_transcript_biotype_protein_coding_gene_symbol_cysG_2_description_siroheme_synthase, AAF41190_pep_chromosome_ASM880v1_Chromosome_802834_803574_1_gene_NMB0777_transcript_AAF41190_gene_biotype_protein_coding_transcript_biotype_protein_coding_description_putative_uroporphyrinogen_III_synthase_HemD, AAF41194_pep_chromosome_ASM880v1_Chromosome_806770_807834_1_gene_NMB0781_transcript_AAF41194_gene_biotype_protein_coding_transcript_biotype_protein_coding_gene_symbol_hemE_description_uroporphyrinogen_decarboxylase, AAF40819_pep_chromosome_ASM880v1_Chromosome_381742_383163__1_gene_NMB0379_transcript_AAF40819_gene_biotype_protein_coding_transcript_biotype_protein_coding_gene_symbol_hemN_description_oxygen_independent_coproporphyrinogen_III_oxidase